One subsystem of FNEB6-bin-10_model_KBase_model (celawson87/reverseEcology), a genome-scale metabolic model of an organism or community that the file does not name: 15 reactions and 20 genes.
The model file names no subsystems; reactions are grouped by the subsystem or pathway that their identifiers have in BiGG, VMH, KEGG or MetaCyc, so a group may be only a fragment of its pathway.

reaction | equation | compartment | EC | gene rule | PMID
S methylmalonyl CoA carboxy lyase propanoyl CoA forming | H+ + D-methylmalonyl-CoA → CO2 + Propionyl-CoA | cytosol_0 | 4.1.1.41, 4.1.1.94, 7.2.4.3 | FNEB6-bin-10.genome.CDS.13086 | -
(S)-2-Methyl-3-oxopropanoyl-CoA:pyruvate carboxyltransferase | Pyruvate + D-methylmalonyl-CoA ⇌ Oxaloacetate + Propionyl-CoA | cytosol_0 | 2.1.3.1 | FNEB6-bin-10.genome.CDS.8603 | -
Malonyl CoA pyruvate carboxytransferase | Pyruvate + Malonyl-CoA ⇌ Acetyl-CoA + Oxaloacetate | cytosol_0 | 2.1.3.1 | FNEB6-bin-10.genome.CDS.8603 | -
propanoyl CoA oxaloacetate C propanoyltransferase thioester hydrolysing 1 carboxyethyl forming | H2O + Oxaloacetate + Propionyl-CoA → CoA + H+ + 2-Methylcitrate | cytosol_0 | 2.3.3.5, 4.1.3.31 | FNEB6-bin-10.genome.CDS.10827 or FNEB6-bin-10.genome.CDS.10878 | -
2-Hydroxybutane-1,2,3-tricarboxylate hydro-lyase | 2-Methylcitrate ⇌ H2O + cis-2-Methylaconitate | cytosol_0 | 4.2.1.79 | ((FNEB6-bin-10.genome.CDS.10826)) or ((FNEB6-bin-10.genome.CDS.12746)) | -
propanoyl CoA formate C propanoyltransferase | CoA + 2-Oxobutyrate ⇌ Formate + Propionyl-CoA | cytosol_0 | 2.3.1.-, 2.3.1.54 | FNEB6-bin-10.genome.CDS.9400 | -
propanoyl CoA phosphate propanoyltransferase | Phosphate + Propionyl-CoA ⇌ CoA + Propionyl phosphate | cytosol_0 | 2.3.1.-, 2.3.1.222, 2.3.1.8 | FNEB6-bin-10.genome.CDS.9420 | -
ATP propanoate phosphotransferase | ATP + Propionate ⇌ ADP + Propionyl phosphate | cytosol_0 | 2.7.2.1, 2.7.2.15 | FNEB6-bin-10.genome.CDS.9419 | -
Propanoate:CoA ligase (ADP-forming) | ATP + CoA + Propionate ⇌ ADP + Phosphate + Propionyl-CoA | cytosol_0 | 6.2.1.13 | FNEB6-bin-10.genome.CDS.12783 or FNEB6-bin-10.genome.CDS.8708 or FNEB6-bin-10.genome.CDS.13271 or FNEB6-bin-10.genome.CDS.13979 | -
2S 3R 3 hydroxybutane 1 2 3 tricarboxylate pyruvate lyase succinate forming | Methylisocitrate ⇌ Pyruvate + Succinate | cytosol_0 | 4.1.3.30 | FNEB6-bin-10.genome.CDS.10828 | -
3 oxopropanoate NADP oxidoreductase CoA malonylating | NADP + CoA + 3-Oxopropanoate ⇌ NADPH + H+ + Malonyl-CoA | cytosol_0 | 1.2.1.-, 1.2.1.18, 1.2.1.75 | FNEB6-bin-10.genome.CDS.13185 or FNEB6-bin-10.genome.CDS.10945 | -
ATP propanoate adenylyltransferase | PPi + Propionyladenylate → ATP + Propionate | cytosol_0 | 6.2.1.1, 6.2.1.17 | FNEB6-bin-10.genome.CDS.13271 or FNEB6-bin-10.genome.CDS.13979 or FNEB6-bin-10.genome.CDS.12783 or FNEB6-bin-10.genome.CDS.8708 | -
Propionyladenylate CoA propionyltransferase | CoA + Propionyladenylate → AMP + H+ + Propionyl-CoA | cytosol_0 | 6.2.1.1, 6.2.1.17 | FNEB6-bin-10.genome.CDS.8708 or FNEB6-bin-10.genome.CDS.12783 or FNEB6-bin-10.genome.CDS.13979 or FNEB6-bin-10.genome.CDS.13271 | -
(S)-Methylmalonyl-CoA hydrolase | H2O + D-methylmalonyl-CoA ⇌ CoA + H+ + Methylmalonate | cytosol_0 | 3.1.2.17 | FNEB6-bin-10.genome.CDS.10825 | -
2-Hydroxybutyrate:NAD+ oxidoreductase | NAD + 2-Hydroxybutyrate ⇌ NADH + H+ + 2-Oxobutyrate | cytosol_0 | 1.1.1.27 | FNEB6-bin-10.genome.CDS.13503 or FNEB6-bin-10.genome.CDS.8867 or FNEB6-bin-10.genome.CDS.8192 | -

Subsystem: Propanoate metabolism